Cysteine Metabolism in an organism or community that the file does not name
Subsystem of SRR9222458.asm1 (Gibbons-Lab/2021_microbiome_course_data), a genome-scale metabolic model of an organism or community that the file does not name. It holds 14 reactions and 10 genes.
The model file names no subsystems; reactions are grouped by the subsystem or pathway that their identifiers have in BiGG, VMH, KEGG or MetaCyc, so a group may be only a fragment of its pathway.

1. 3-sulfino-alanine transaminase (irreversible), EC 2.6.1.1
   3-Sulfino-L-alanine + 2-Oxoglutarate + H+ <=> 3-Sulfinopyruvate + L-Glutamate  (cytosol)
   Genes: k141_146_34
   MetaNetX MNXR94980

2. Alanyl aminopeptidase (cys-gly), EC 3.4.11.1, 3.4.11.2, 3.4.11.23, 3.4.13.-, 3.4.13.18
   Cys Gly + H2O => L-Cysteine + Glycine  (cytosol)
   Genes: k141_136_74 or k141_52_64
   Rhea 28783, 28784; KEGG R00899; MetaNetX MNXR95828

3. Cysteine Desulfhydrase, EC 4.4.1.1, 4.4.1.28, 4.4.1.8
   L-Cysteine + H2O => Hydrogen sulfide + Ammonium + Pyruvate  (cytosol)
   Genes: k141_61_43
   Rhea 24931, 24932; KEGG R00782; MetaNetX MNXR96994

4. Cysteine synthase, EC 2.5.1.47, 2.5.1.65
   O-Acetyl-L-serine + Hydrogen sulfide => Acetate + L-Cysteine + H+  (cytosol)
   Genes: k141_61_43 or k141_95_19
   Rhea 14829, 14830; KEGG R00897; MetaNetX MNXR97007

5. Cysteine desulfurase
   L-Cysteine <=> L-Alanine + Sulfur  (cytosol)
   Genes: k141_136_74
   MetaNetX MNXR138195

6. Cysteine transaminase, EC 2.6.1.1, 2.6.1.3
   2-Oxoglutarate + L-Cysteine => L-Glutamate + Mercaptopyruvate  (cytosol)
   Genes: k141_146_34
   Rhea 17441, 17442; KEGG R00895, R00896; MetaNetX MNXR96990

7. Cysteine synthase, EC 2.5.1.47, 2.5.1.65
   O-Acetyl-L-serine + Hydrogen sulfide => Acetate + L-Cysteine + H+  (cytosol)
   Genes: k141_95_19
   Rhea 14829, 14830; KEGG R00897; MetaNetX MNXR97007

8. ASPA2
   3-Sulfino-L-alanine + 2-Oxoglutarate + H+ => 3-Sulfinopyruvate + L-Glutamate  (cytosol)
   Genes: k141_146_34

9. Phosphoadenylyl-sulfate reductase (thioredoxin), EC 1.8.4.8
   3'-Phosphoadenylyl sulfate + Reduced thioredoxin => 2 H+ + Adenosine 3',5'-bisphosphate + Sulfite + Oxidized thioredoxin  (cytosol)
   Genes: k141_42_21 or k141_44_39
   KEGG R02021; MetaNetX MNXR102376

10. Sulfite reductase (NADPH2), EC 1.8.1.2
   5 H+ + 3 NADPH + Sulfite => 3 H2O + Hydrogen sulfide + 3 NADP+  (cytosol)
   Genes: k141_132_27
   Rhea 13801, 13802; KEGG R00858; MetaNetX MNXR104650

11. Serine O-acetyltransferase, EC 2.3.1.30
   Acetyl-CoA + L-Serine <=> O-Acetyl-L-serine + CoA  (cytosol)
   Genes: k141_125_14
   Rhea 24560, 24561; KEGG R00586; MetaNetX MNXR104275

12. Cysteine synthase  Thiosulfate, EC 2.5.1.47, 2.5.1.49, 4.2.99.8
   O-Acetyl-L-serine + Reduced thioredoxin + Thiosulfate => Acetate + L-Cysteine + H+ + Sulfite + Oxidized thioredoxin  (cytosol)
   Genes: k141_61_43 or k141_95_19
   KEGG R04859; MetaNetX MNXR95636

13. O-acetyl-L-serine sulfhydrylase, EC 2.5.1.47
   O-Acetyl-L-serine + Thiosulfate => Acetate + S-Sulfo-L-cysteine  (cytosol)
   Genes: k141_61_60 or k141_95_19
   Rhea 30891, 30892; KEGG R03132; MetaNetX MNXR95415

14. S-sulfo-L-cysteine sulfite lyase
   2 Reduced glutathione + S-Sulfo-L-cysteine => L-Cysteine + Oxidized glutathione + H+ + Sulfite  (cytosol)
   MetaNetX MNXR104299

Genes: k141_146_34, k141_61_43, k141_95_19, k141_136_74, k141_52_64, k141_42_21, k141_44_39, k141_125_14, k141_61_60, k141_132_27